# Lipopolysaccharide biosynthesis - Vibrio cholerae O1 El Tor MS6
KEGG pathway vcs00540
Organism: Vibrio cholerae O1 El Tor MS6 (Prokaryotes > Bacteria > other Gammaproteobacteria > Vibrio)
Genes are placed on KEGG's reference pathway by orthology. The organism may not use every step.
Class: Metabolism > Glycan biosynthesis and metabolism

Lipopolysaccharide (LPS) is the major component of the outer membrane of Gram-negative bacteria consisting of three domains: a hydrophobic anchor called lipid A, a non-repeating core oligosaccharide (OS) and a repetitive glycan polymer called O-antigen or O-polysaccharide (O-PS). The enzymes for the biosynthesis of lipid A are well conserved among Gram-negative bacterial species. The core OS connecting lipid A with O-antigen is divided into inner and outer parts. Five core types, K-12 and R1-R4, are identified in Escherichia coli, with the common inner part composed of Kdo (ketodeoxyoctulosonic acid) and Hep (heptose) residues and the outer part made of various sugar residues. O-antigen is the most variable part used for serotyping of pathogenic Escherichia coli, where about 170 types are known. All three domains are involved in toxicity, pathogenicity, antimicrobial resistance and other activities.

KDO2-lipid A biosynthesis, Raetz pathway, LpxL-LpxM type (module M00060, complete in this genome):
1) UDP-N-acetyl-alpha-D-glucosamine => UDP-3-O-(3-hydroxytetradecanoyl)-N-acetylglucosamine. (3R)-3-Hydroxytetradecanoyl-[acyl-carrier protein] + UDP-N-acetyl-alpha-D-glucosamine <=> Acyl-carrier protein + UDP-3-O-(3-hydroxytetradecanoyl)-N-acetylglucosamine (R04567, EC 2.3.1.129). Catalysed by UDP-N-acetylglucosamine acyltransferase: MS6_1994.
2) UDP-3-O-(3-hydroxytetradecanoyl)-N-acetylglucosamine => UDP-3-O-(3-hydroxytetradecanoyl)-D-glucosamine. UDP-3-O-(3-hydroxytetradecanoyl)-N-acetylglucosamine + H2O <=> UDP-3-O-(3-hydroxytetradecanoyl)-D-glucosamine + Acetate (R04587, EC 3.5.1.108). Catalysed by UDP-3-O-[3-hydroxymyristoyl] N-acetylglucosamine deacetylase: MS6_2128.
3) UDP-3-O-(3-hydroxytetradecanoyl)-D-glucosamine => UDP-2,3-bis(3-hydroxytetradecanoyl)glucosamine. UDP-3-O-(3-hydroxytetradecanoyl)-D-glucosamine + (3R)-3-Hydroxytetradecanoyl-[acyl-carrier protein] <=> UDP-2,3-bis(3-hydroxytetradecanoyl)glucosamine + Acyl-carrier protein (R04550, EC 2.3.1.191). Catalysed by UDP-3-O-[3-hydroxymyristoyl] glucosamine N-acyltransferase: MS6_1996.
4) UDP-2,3-bis(3-hydroxytetradecanoyl)glucosamine => Lipid X. UDP-2,3-bis(3-hydroxytetradecanoyl)glucosamine + H2O <=> UMP + Lipid X (R04549, EC 3.6.1.54). Catalysed by UDP-2,3-diacylglucosamine hydrolase: MS6_1613.
5) UDP-2,3-bis(3-hydroxytetradecanoyl)glucosamine + Lipid X => Lipid A disaccharide. UDP-2,3-bis(3-hydroxytetradecanoyl)glucosamine + Lipid X <=> UDP + Lipid A disaccharide (R04606, EC 2.4.1.182). Catalysed by lipid-A-disaccharide synthase: MS6_1993.
6) Lipid A disaccharide => 2,3,2'3'-Tetrakis(3-hydroxytetradecanoyl)-D-glucosaminyl-1,6-beta-D-glucosamine 1,4'-bisphosphate. ATP + Lipid A disaccharide <=> ADP + 2,3,2'3'-Tetrakis(3-hydroxytetradecanoyl)-D-glucosaminyl-1,6-beta-D-glucosamine 1,4'-bisphosphate (R04657, EC 2.7.1.130). Catalysed by tetraacyldisaccharide 4'-kinase: MS6_1640.
7) 2,3,2'3'-Tetrakis(3-hydroxytetradecanoyl)-D-glucosaminyl-1,6-beta-D-glucosamine 1,4'-bisphosphate => 3-Deoxy-D-manno-octulosonyl-lipid IV(A). 2,3,2'3'-Tetrakis(3-hydroxytetradecanoyl)-D-glucosaminyl-1,6-beta-D-glucosamine 1,4'-bisphosphate + CMP-3-deoxy-D-manno-octulosonate <=> 3-Deoxy-D-manno-octulosonyl-lipid IV(A) + CMP (R04658, EC 2.4.99.12). Catalysed by 3-deoxy-D-manno-octulosonic-acid transferase: MS6_0101.
8) 3-Deoxy-D-manno-octulosonyl-lipid IV(A) => KDO2-lipid IVA. 3-Deoxy-D-manno-octulosonyl-lipid IV(A) + CMP-3-deoxy-D-manno-octulosonate <=> KDO2-lipid IVA + CMP (R05074, EC 2.4.99.13). Catalysed by 3-deoxy-D-manno-octulosonic-acid transferase: MS6_0101.
9) KDO2-lipid IVA => Lauroyl-KDO2-lipid IV(A). Dodecanoyl-[acyl-carrier protein] + KDO2-lipid IVA <=> Lauroyl-KDO2-lipid IV(A) + Acyl-carrier protein (R05146, EC 2.3.1.241). Catalysed by Kdo2-lipid IVA lauroyltransferase/acyltransferase: MS6_0080.
10) Lauroyl-KDO2-lipid IV(A) => KDO2-lipid A. Tetradecanoyl-[acp] + Lauroyl-KDO2-lipid IV(A) <=> KDO2-lipid A + Acyl-carrier protein (R05075, EC 2.3.1.243). Catalysed by lauroyl-Kdo2-lipid IVA myristoyltransferase: MS6_0079.

Further reactions:
- 1-Dephospho-KDO2-lipid A => 1-PEtN-KDO2-lipid A. Phosphatidylethanolamine + 1-Dephospho-KDO2-lipid A <=> Diacylglycerol + 1-PEtN-KDO2-lipid A (R12202, EC 2.7.8.43). Catalysed by lipid A ethanolaminephosphotransferase: MS6_A1131.
- 4'-Dephosphorylated 1-PEtN-KDO-lipid A => H. pylori KDO-lipid A. 4'-Dephosphorylated 1-PEtN-KDO-lipid A + H2O <=> H. pylori KDO-lipid A + (R)-3-(Tetradecanoyloxy)hexadecanoic acid (R12204, EC 3.1.1.-). Catalysed by lipid A 3-O-deacylase: MS6_1630.
- 3-Deoxy-D-manno-octulosonyl-lipid IV(A) => 4-O-Phospho-alpha-Kdo-(2->6)-lipid IVA. 3-Deoxy-D-manno-octulosonyl-lipid IV(A) + ATP <=> 4-O-Phospho-alpha-Kdo-(2->6)-lipid IVA + ADP (R09767, EC 2.7.1.166). Catalysed by 3-deoxy-D-manno-octulosonic acid kinase: MS6_0095.
- (9Z)-Hexadec-9-enoyl-KDO2-lipid IV(A) => Palmitoleoyl-myristoyl-KDO2-lipid A. Tetradecanoyl-[acp] + (9Z)-Hexadec-9-enoyl-KDO2-lipid IV(A) <=> Palmitoleoyl-myristoyl-KDO2-lipid A + Acyl-carrier protein (R12197, EC 2.3.1.243). Catalysed by lauroyl-Kdo2-lipid IVA myristoyltransferase: MS6_0079.
- KDO2-lipid A => KDO2-lipid A 1-(2-aminoethyl diphosphate). Phosphatidylethanolamine + KDO2-lipid A <=> Diacylglycerol + KDO2-lipid A 1-(2-aminoethyl diphosphate) (R11555, EC 2.7.8.43). Catalysed by lipid A ethanolaminephosphotransferase: MS6_A1131.
- KDO2-lipid A 1-(2-aminoethyl diphosphate) => KDO2-lipid A 1,4'-bis(2-aminoethyl diphosphate). Phosphatidylethanolamine + KDO2-lipid A 1-(2-aminoethyl diphosphate) <=> Diacylglycerol + KDO2-lipid A 1,4'-bis(2-aminoethyl diphosphate) (R11557, EC 2.7.8.43). Catalysed by lipid A ethanolaminephosphotransferase: MS6_A1131.
- KDO2-lipid A => 3'-O-Deacylated KDO2-lipid A. KDO2-lipid A + H2O <=> 3'-O-Deacylated KDO2-lipid A + (R)-3-(Tetradecanoyloxy)tetradecanoic acid (R12196, EC 3.1.1.-). Catalysed by lipid A 3-O-deacylase: MS6_1630.
- Octadecanoyl-[acyl-carrier protein] + H. pylori KDO2-lipid IVA <=> Stearoyl-KDO2-lipid IVA + Acyl-carrier protein (R12193, EC 2.3.1.-). Catalysed by Kdo2-lipid IVA lauroyltransferase/acyltransferase: MS6_0080.
- 3-Deoxy-D-manno-octulosonyl-lipid IV(A) + CMP-3-deoxy-D-manno-octulosonate <=> Di[3-deoxy-D-manno-octulosonyl]-lipid IV(A) + CMP (R06285, EC 2.4.99.13). Catalysed by 3-deoxy-D-manno-octulosonic-acid transferase: MS6_0101.

Other genes on the map:
- MS6_0104: ADP-heptose--lipooligosaccharide heptosyltransferase [K02843; EC 2.4.99.24]
- MS6_0105: O-antigen ligase [K02847; EC 2.4.99.26]

Modules complete in this genome:
- KDO2-lipid A biosynthesis, Raetz pathway, LpxL-LpxM type (M00060)
